pyruvate fermentation to (S)-acetoin in an organism or community that the file does not name
Subsystem of GCA_029023785.1 (dienerlab/2026_strain_course), a genome-scale metabolic model of an organism or community that the file does not name. It holds 8 reactions and 4 genes.

- NAD + ACTN <-> H+ + NADH + DTYL in the cytosol. Acetoin:NAD+ oxidoreductase (EC 1.1.1.303), encoded by CP118955_1_1435. KEGG R02343; MetaNetX MNXR107452.
- H+ + 2 Pyruvate -> CO2 + ALCTT in the cytosol. pyruvate:pyruvate acetaldehydetransferase (decarboxylating) (EC 2.2.1.6), encoded by CP118955_1_17 or CP118955_1_873. KEGG R00006; MetaNetX MNXR106335.
- ALCTT + TPP <-> Pyruvate + 2-Hydroxyethyl-ThPP in the cytosol. 2-Acetolactate pyruvate-lyase (carboxylating) (EC 2.2.1.6), encoded by CP118955_1_17 or CP118955_1_873. KEGG R03050; MetaNetX MNXR107912.
- H+ + Pyruvate + TPP -> CO2 + 2-Hydroxyethyl-ThPP in the cytosol. pyruvate:thiamin diphosphate acetaldehydetransferase (decarboxylating) (EC 2.2.1.6), encoded by CP118955_1_1435 and CP118955_1_1436 and (CP118955_1_17 or CP118955_1_873). KEGG R00014; MetaNetX MNXR102428.
- 2-Hydroxyethyl-ThPP + 2-Oxobutyrate <-> TPP + 2-Aceto-2-hydroxybutanoate in the cytosol. (S)-2-Aceto-2-hydroxybutanoate pyruvate-lyase (carboxylating) (EC 2.2.1.6), encoded by CP118955_1_17 or CP118955_1_873.
- TPP + (2S)-2-hydroxy-2-methyl-3-oxobutanoate <-> Pyruvate + 2-Hydroxyethyl-ThPP in the cytosol. (S)-2-Acetolactate pyruvate-lyase (carboxylating) (EC 2.2.1.6), encoded by CP118955_1_17 or CP118955_1_873.
- H+ + Pyruvate + 2-Oxobutyrate -> CO2 + 2-Aceto-2-hydroxybutanoate in the cytosol. pyruvate:2-oxobutanoate acetaldehydetransferase (decarboxylating) (EC 2.2.1.6), encoded by CP118955_1_17 or CP118955_1_873.
- H+ + 2 Pyruvate -> CO2 + (2S)-2-hydroxy-2-methyl-3-oxobutanoate in the cytosol. pyruvate:pyruvate acetaldehydetransferase (decarboxylating) (EC 2.2.1.6), encoded by CP118955_1_17 or CP118955_1_873.

Genes: CP118955_1_17, CP118955_1_873, CP118955_1_1435, CP118955_1_1436